AGORA2 Blautia nov ERR2221260: Tyrosine metabolism
Organism: Blautia nov ERR2221260
3 reactions and 6 genes.

1. prephenate dehydrogenase (PPND), EC 1.3.1.12
   Nicotinamide adenine dinucleotide + Prephenate => 3-(4-hydroxyphenyl)pyruvate + Carbon dioxide + Nicotinamide adenine dinucleotide - reduced  (cytosol)
   Genes: ERR2221260.contigs.RAST.CDS.3195

2. Tyrosine Transaminase (TYRTA), EC 2.6.1.1, 2.6.1.5, 2.6.1.57, 2.6.1.9
   2-Oxoglutarate + L-tyrosine <=> 3-(4-hydroxyphenyl)pyruvate + L-glutamate  (cytosol)
   Genes: (ERR2221260.contigs.RAST.CDS.1890 or ERR2221260.contigs.RAST.CDS.1153 or ERR2221260.contigs.RAST.CDS.1244 or ERR2221260.contigs.RAST.CDS.2858) or ERR2221260.contigs.RAST.CDS.1890 or (unknown gene and ERR2221260.contigs.RAST.CDS.1435)

3. PrephenateNADP+ oxidoreductase(decarboxylating) (PPND2), EC 1.3.1.13
   Nicotinamide adenine dinucleotide phosphate + Prephenate => 3-(4-hydroxyphenyl)pyruvate + Carbon dioxide + Nicotinamide adenine dinucleotide phosphate - reduced  (cytosol)
   Genes: ERR2221260.contigs.RAST.CDS.3195